Treg_SpecificModel_matlab (HelikarLab/COMO): Pentose phosphate pathway
Organism: Homo sapiens
33 reactions and 16 genes.

- L-Arabinitol + Nicotinamide Adenine Dinucleotide <=> Proton + Nicotinamide Adenine Dinucleotide - Reduced + L-Xylulose in the cytoplasm. L-arabinitol 4-dehydrogenase (EC 1.1.1.12), no gene assigned.
- D-Arabitol + Nicotinamide Adenine Dinucleotide <=> Proton + Nicotinamide Adenine Dinucleotide - Reduced + L-Xylulose in the cytoplasm. L-Arabinitol 4-Dehydrogenase (EC 3.1.1.4), no gene assigned. D-Arabitol is a product of the enzyme D-arabinitol 4-dehydrogenase (EC 1.1.1.11) in the Pentose and glucuronate interconversion pathway.
- 3-Dehydro-L-Gulonate + Proton <=> Carbon Dioxide + L-Xylulose in the cytoplasm. Dehydro-L-gulonate decarboxylase (EC 4.1.1.34), no gene assigned.
- Nicotinamide Adenine Dinucleotide + Xylitol <=> Proton + Nicotinamide Adenine Dinucleotide - Reduced + L-Xylulose in the cytoplasm. Xylitol:NAD oxidoreductase Pentose and glucuronate interconversions EC:1.1.1.15, no gene assigned.
- Adenosine Triphosphate + 2-Deoxy-D-Ribose => 2-Deoxy-D-Ribose 5-Phosphate + Adenosine Diphosphate + Proton in the cytoplasm. Deoxyribokinase (EC 2.7.1.15), encoded by RBKS.
- D-Glucose 6-Phosphate + Nicotinamide Adenine Dinucleotide <=> 6-Phospho-D-Glucono-1,5-Lactone + Proton + Nicotinamide Adenine Dinucleotide - Reduced in the endoplasmic_reticulum. G6PDH1rer (EC 1.1.1.47), encoded by H6PD.
- D-Glucose 6-Phosphate + Nicotinamide Adenine Dinucleotide Phosphate <=> 6-Phospho-D-Glucono-1,5-Lactone + Proton + Nicotinamide Adenine Dinucleotide Phosphate - Reduced in the endoplasmic_reticulum. G6PDH2rer (EC 1.1.1.47), encoded by H6PD or G6PD.
- 6-Phospho-D-Glucono-1,5-Lactone + Water => 6-Phospho-D-Gluconate + Proton in the endoplasmic_reticulum. 6-phosphogluconolactonase, endoplasmic reticulum (EC 3.1.1.31), encoded by H6PD. SMP Net reaction same as described in Lehringer 334 NCD
- 6-Phospho-D-Gluconate + Nicotinamide Adenine Dinucleotide Phosphate => Carbon Dioxide + Nicotinamide Adenine Dinucleotide Phosphate - Reduced + D-Ribulose 5-Phosphate in the endoplasmic_reticulum. Phosphogluconate dehydrogenase, endoplasmic reticulum (EC 1.1.1.44), encoded by PGD. SMP Note no proton generation by the the reaction NCD
- Alpha-D-Ribose 5-Phosphate <=> D-Ribulose 5-Phosphate in the endoplasmic_reticulum. D-Ribose-5-phosphate ketol-isomerase Pentose phosphate pathway EC:5.3.1.6, encoded by RPIA.
- 3 D-Glucose 6-Phosphate + 3 Nicotinamide Adenine Dinucleotide Phosphate => 3 6-Phospho-D-Glucono-1,5-Lactone + 3 Proton + 3 Nicotinamide Adenine Dinucleotide Phosphate - Reduced in the cytoplasm. Glucose 6-Phosphate Dehydrogenase, encoded by G6PD. found in rats. HMP shunt reactions are cytosolic. Irreversible reaction, coefficient changed to 3
- D-Glucose 6-Phosphate + Nicotinamide Adenine Dinucleotide Phosphate <=> 6-Phospho-D-Glucono-1,5-Lactone + Proton + Nicotinamide Adenine Dinucleotide Phosphate - Reduced in the cytoplasm. Glucose 6-phosphate dehydrogenase (EC 1.1.1.49), encoded by G6PD. JLR - a reversible reaction that is otherwise identical to ZWF
- Glycyl-Phenylalanine + Water <=> Glycine + L-Phenylalanine in the cytoplasm. Hydrolysis of glycylphenylalanine (EC 3.4.11.2, 3.4.13), no gene assigned. most probable reaction. added during gap filling.
- L-Gulonate + Nicotinamide Adenine Dinucleotide <=> 3-Dehydro-L-Gulonate + Proton + Nicotinamide Adenine Dinucleotide - Reduced in the cytoplasm. L-gulonate 3-dehydrogenase (EC 1.1.1.45), no gene assigned.
- D-Glucuronate + Proton + Nicotinamide Adenine Dinucleotide Phosphate - Reduced <=> L-Gulonate + Nicotinamide Adenine Dinucleotide Phosphate in the endoplasmic_reticulum. Gulonate dehydrogenase, endoplasmic reticulum (EC 1.1.1.19), no gene assigned.
- Alpha-D-Ribose 1-Phosphate <=> Alpha-D-Ribose 5-Phosphate in the cytoplasm. Phosphopentomutase (EC 5.4.2.7), encoded by PGM1 or PGM2.
- Adenosine Triphosphate + Alpha-D-Ribose 5-Phosphate => Adenosine Monophosphate + Proton + 5-Phospho-Alpha-D-Ribose 1-Diphosphate in the cytoplasm. Phosphoribosylpyrophosphate synthetase (EC 2.7.6.1), encoded by PRPS1L1 or PRPS1 or PRPS2.
- Alpha-D-Ribose 5-Phosphate <=> D-Ribulose 5-Phosphate in the cytoplasm. Ribose-5-phosphate isomerase (EC 5.3.1.6), encoded by RPIA.
- 2 D-Ribulose 5-Phosphate <=> 2 D-Xylulose 5-Phosphate in the cytoplasm. Ribulose 5-Phosphate 3-Epimerase (EC 5.1.3.1), encoded by RPE. coefficient changed to 2
- Alpha-D-Ribose 5-Phosphate + D-Xylulose 5-Phosphate <=> Glyceraldehyde 3-Phosphate + Sedoheptulose 7-Phosphate in the cytoplasm. Transketolase (EC 2.2.1.1), encoded by TKT or TKTL2 or TKTL1. SMP Two reactions for transketolase: TKT1 and TKT2
- Glyceraldehyde 3-Phosphate + Sedoheptulose 7-Phosphate <=> D-Erythrose 4-Phosphate + D-Fructose 6-Phosphate in the cytoplasm. Transaldolase (EC 2.2.1.2), encoded by TALDO1.
- D-Erythrose 4-Phosphate + D-Xylulose 5-Phosphate <=> D-Fructose 6-Phosphate + Glyceraldehyde 3-Phosphate in the cytoplasm. Transketolase (EC 2.2.1.1), encoded by TKT or TKTL2 or TKTL1. SMP Two reactions for transketolase: TKT1 and TKT2
- Proton + Nicotinamide Adenine Dinucleotide - Reduced + D-Ribose <=> Nicotinamide Adenine Dinucleotide + D-Ribitol in the cytoplasm. Ribitol:NAD+ 2-oxidoreductase Pentose and glucuronate interconversions EC:1.1.1.56 (EC 1.1.1.21), no gene assigned.
- Adenosine Triphosphate + D-Ribose => Adenosine Diphosphate + Proton + Alpha-D-Ribose 5-Phosphate in the cytoplasm. Ribokinase (EC 2.7.1.15), encoded by RBKS.
- Adenosine Triphosphate + D-Ribulose => Adenosine Diphosphate + Proton + D-Ribulose 5-Phosphate in the cytoplasm. RBK_D (EC 2.7.1.47), encoded by RBKS.
- Adenosine Triphosphate + D-Gluconate <=> 6-Phospho-D-Gluconate + Adenosine Diphosphate + Proton in the cytoplasm. RE0124C (EC 2.3.1.57), no gene assigned. IT - fixed proton
- 6-Phospho-D-Gluconate + Nicotinamide Adenine Dinucleotide Phosphate => Carbon Dioxide + Nicotinamide Adenine Dinucleotide Phosphate - Reduced + D-Ribulose 5-Phosphate in the cytoplasm. Phosphogluconate dehydrogenase (EC 1.1.1.44), encoded by PGD. SMP Note no proton generation by the the reaction
- 3 6-Phospho-D-Gluconate + 3 Nicotinamide Adenine Dinucleotide Phosphate => 3 Carbon Dioxide + 3 Nicotinamide Adenine Dinucleotide Phosphate - Reduced + 3 D-Ribulose 5-Phosphate in the cytoplasm. Phosphogluconate Dehydrogenase (EC 1.1.1.44), encoded by PGD. coefficient changed to 3
- Water + Uridine-5'-Diphosphate-Glucuronate => D-Glucuronate 1-Phosphate + 2 Proton + Uridine-5'-Monophosphate in the cytoplasm. UDPglucuronate uridine-monophosphohydrolase, no gene assigned.
- D-Glucuronate 1-Phosphate + Water => D-Glucuronate + Orthophosphate in the cytoplasm. Glucuronate 1-phosphate phosphatase, no gene assigned.
- Water + Uridine-5'-Diphosphate-Glucuronate => D-Glucuronate + Proton + Uridine Diphosphate in the cytoplasm. UDP-glucuronate glucuronohydrolase (EC 2.4.1.17, 3.2.1), no gene assigned.
- Nicotinamide Adenine Dinucleotide + Xylitol <=> Proton + Nicotinamide Adenine Dinucleotide - Reduced + D-Xylulose in the cytoplasm. XYLTD_Dr (EC 1.1.1.9), no gene assigned.
- Adenosine Triphosphate + D-Xylulose => Adenosine Diphosphate + Proton + D-Xylulose 5-Phosphate in the cytoplasm. Xylulokinase (EC 2.7.1.17), encoded by XYLB.